Phyllobacterium_sp_MAG_01_testmultiplegenomes (TheMEMOLab/SalmonMicrobialGenomeAtlas_SMGA): Glycerophospholipid metabolism (part 1 of 2)
Organism: an organism or community that the file does not name
127 reactions and 25 genes.

1. 1-tetradecanoyl-sn-glycerol 3-phosphate O-acyltransferase (n-C14:0), EC 2.3.1.51
   1-tetradecanoyl-sn-glycerol 3-phosphate + Myristoyl-ACP (n-C14:0ACP) => acyl carrier protein + 1,2-ditetradecanoyl-sn-glycerol 3-phosphate  (cytosol)
   Genes: Phyllobacterium_sp._MAG_01__testmultiplegenomes.RAST.CDS.3299

2. hexadecanoyl-ACP[acyl-carrier-protein] transferase
   CoA + Palmitoyl-ACP (n-C16:0ACP) <=> acyl carrier protein + Palmitoyl-CoA (n-C16:0CoA)  (cytosol)
   Genes: Phyllobacterium_sp._MAG_01__testmultiplegenomes.RAST.CDS.658

3. stearyl-ACP[acyl-carrier-protein] transferase
   CoA + Octadecanoyl-ACP (n-C18:0ACP) <=> acyl carrier protein + Stearoyl-CoA (n-C18:0CoA)  (cytosol)
   Genes: Phyllobacterium_sp._MAG_01__testmultiplegenomes.RAST.CDS.658

4. tetradecanoyl-ACP[acyl-carrier-protein] transferase
   CoA + Myristoyl-ACP (n-C14:0ACP) <=> acyl carrier protein + Tetradecanoyl-CoA (n-C14:0CoA)  (cytosol)
   Genes: Phyllobacterium_sp._MAG_01__testmultiplegenomes.RAST.CDS.658

5. CDP-diacylglycerol synthetase (n-C14:0), EC 2.7.7.41
   CTP + H+ + 1,2-ditetradecanoyl-sn-glycerol 3-phosphate => CDP-1,2-ditetradecanoylglycerol + Diphosphate  (cytosol)
   Genes: Phyllobacterium_sp._MAG_01__testmultiplegenomes.RAST.CDS.4 or Phyllobacterium_sp._MAG_01__testmultiplegenomes.RAST.CDS.3300

6. Phosphatidylglycerol synthase (n-C14:0)
   CDP-1,2-ditetradecanoylglycerol + Glycerol 3-phosphate => CMP + H+ + Phosphatidylglycerophosphate (ditetradecanoyl, n-C14:0)  (cytosol)
   Genes: Phyllobacterium_sp._MAG_01__testmultiplegenomes.RAST.CDS.636 or Phyllobacterium_sp._MAG_01__testmultiplegenomes.RAST.CDS.131 or Phyllobacterium_sp._MAG_01__testmultiplegenomes.RAST.CDS.193

7. phosphatidylglycerol phosphate phosphatase (n-C14:0)
   H2O + Phosphatidylglycerophosphate (ditetradecanoyl, n-C14:0) => Phosphatidylglycerol (ditetradecanoyl, n-C14:0) + phosphate  (cytosol)
   Genes: Phyllobacterium_sp._MAG_01__testmultiplegenomes.RAST.CDS.1240

8. Phosphatidylserine syntase (n-C14:0)
   CDP-1,2-ditetradecanoylglycerol + L-serine => CMP + H+ + phosphatidylserine (ditetradecanoyl, n-C14:0)  (cytosol)
   Genes: Phyllobacterium_sp._MAG_01__testmultiplegenomes.RAST.CDS.1553

9. Phosphatidylserine decarboxylase (n-C14:0)
   H+ + phosphatidylserine (ditetradecanoyl, n-C14:0) => CO2 + phosphatidylethanolamine (ditetradecanoyl, n-C14:0)  (cytosol)
   Genes: Phyllobacterium_sp._MAG_01__testmultiplegenomes.RAST.CDS.1552

10. 1-octadec-7-enoyl-sn-glycerol 3-phosphate O-acyltransferase (n-C18:1), EC 2.3.1.51
   1-octadec-11-enoyl-sn-glycerol 3-phosphate + cis-octadec-11-enoyl-[acyl-carrier protein] (n-C18:1) => acyl carrier protein + 1,2-dioctadec-11-enoyl-sn-glycerol 3-phosphate  (cytosol)
   Genes: Phyllobacterium_sp._MAG_01__testmultiplegenomes.RAST.CDS.3299

11. CDP-diacylglycerol synthetase (n-C18:1), EC 2.7.7.41
   CTP + H+ + 1,2-dioctadec-11-enoyl-sn-glycerol 3-phosphate => CDP-1,2-dioctadec-11-enoylglycerol + Diphosphate  (cytosol)
   Genes: Phyllobacterium_sp._MAG_01__testmultiplegenomes.RAST.CDS.3300 or Phyllobacterium_sp._MAG_01__testmultiplegenomes.RAST.CDS.4

12. Phosphatidylglycerol synthase (n-C18:1), EC 2.7.8.5
   CDP-1,2-dioctadec-11-enoylglycerol + Glycerol 3-phosphate => CMP + H+ + Phosphatidylglycerophosphate (dioctadec-11-enoyl, n-C18:1)  (cytosol)
   Genes: Phyllobacterium_sp._MAG_01__testmultiplegenomes.RAST.CDS.131 or Phyllobacterium_sp._MAG_01__testmultiplegenomes.RAST.CDS.193 or Phyllobacterium_sp._MAG_01__testmultiplegenomes.RAST.CDS.636

13. phosphatidylglycerol phosphate phosphatase (n-C18:1), EC 3.1.3.27
   H2O + Phosphatidylglycerophosphate (dioctadec-11-enoyl, n-C18:1) => Phosphatidylglycerol (dioctadec-11-enoyl, n-C18:1) + phosphate  (cytosol)
   Genes: Phyllobacterium_sp._MAG_01__testmultiplegenomes.RAST.CDS.1240

14. Phosphatidylserine syntase (n-C18:1), EC 2.7.8.8
   CDP-1,2-dioctadec-11-enoylglycerol + L-serine => CMP + H+ + phosphatidylserine (dioctadec-11-enoyl, n-C18:1)  (cytosol)
   Genes: Phyllobacterium_sp._MAG_01__testmultiplegenomes.RAST.CDS.1553

15. Phosphatidylserine decarboxylase (n-C18:1), EC 4.1.1.65
   H+ + phosphatidylserine (dioctadec-11-enoyl, n-C18:1) => CO2 + phosphatidylethanolamine (dioctadec-11-enoyl, n-C18:1)  (cytosol)
   Genes: Phyllobacterium_sp._MAG_01__testmultiplegenomes.RAST.CDS.1552

16. diacylglycerol kinase (n-C18:0)
   1,2-Diacyl-sn-glycerol (dioctadecanoyl, n-C18:0) + ATP => ADP + H+ + 1,2-dioctadecanoyl-sn-glycerol 3-phosphate  (cytosol)

17. CDP-diacylglycerol synthetase (n-C18:0), EC 2.7.7.41
   CTP + H+ + 1,2-dioctadecanoyl-sn-glycerol 3-phosphate => CDP-1,2-dioctadecanoylglycerol + Diphosphate  (cytosol)
   Genes: Phyllobacterium_sp._MAG_01__testmultiplegenomes.RAST.CDS.4 or Phyllobacterium_sp._MAG_01__testmultiplegenomes.RAST.CDS.3300

18. Phosphatidylglycerol synthase (n-C18:0), EC 2.7.8.5
   CDP-1,2-dioctadecanoylglycerol + Glycerol 3-phosphate => CMP + H+ + Phosphatidylglycerophosphate (dioctadecanoyl, n-C18:0)  (cytosol)
   Genes: Phyllobacterium_sp._MAG_01__testmultiplegenomes.RAST.CDS.636 or Phyllobacterium_sp._MAG_01__testmultiplegenomes.RAST.CDS.131 or Phyllobacterium_sp._MAG_01__testmultiplegenomes.RAST.CDS.193

19. phosphatidylglycerol phosphate phosphatase (n-C18:0), EC 3.1.3.27
   H2O + Phosphatidylglycerophosphate (dioctadecanoyl, n-C18:0) => Phosphatidylglycerol (dioctadecanoyl, n-C18:0) + phosphate  (cytosol)
   Genes: Phyllobacterium_sp._MAG_01__testmultiplegenomes.RAST.CDS.1240

20. stearoyl-cardiolipin synthase
   2 Phosphatidylglycerol (dioctadecanoyl, n-C18:0) <=> cardiolipin (tetraoctadecanoyl, n-C18:0) + Glycerol  (cytosol)

21. Glycerol Kinase, EC 2.7.1.30
   ATP + Glycerol => ADP + Glycerol 3-phosphate + H+  (cytosol)
   Genes: Phyllobacterium_sp._MAG_01__testmultiplegenomes.RAST.CDS.39

22. glycerol-3-phosphate acyltransferase (C12:0), EC 2.3.1.15
   Dodecanoyl-ACP (n-C12:0ACP) + Glycerol 3-phosphate => 1-acyl-sn-glycerol 3-phosphate(2-) + acyl carrier protein  (cytosol)
   Genes: Phyllobacterium_sp._MAG_01__testmultiplegenomes.RAST.CDS.1786 or Phyllobacterium_sp._MAG_01__testmultiplegenomes.RAST.CDS.620 or Phyllobacterium_sp._MAG_01__testmultiplegenomes.RAST.CDS.170 or Phyllobacterium_sp._MAG_01__testmultiplegenomes.RAST.CDS.656

23. Lysophospholipase L1 (2-acylglycerophosphotidate, n-C12:0)
   1-acyl-sn-glycerol 3-phosphate(2-) + H2O => laurate + Glycerol 3-phosphate + H+  (cytosol)
   Genes: Phyllobacterium_sp._MAG_01__testmultiplegenomes.RAST.CDS.1593 or Phyllobacterium_sp._MAG_01__testmultiplegenomes.RAST.CDS.1480

24. glycerol-3-phosphate acyltransferase (C14:1), EC 2.3.1.15
   Glycerol 3-phosphate + cis-tetradec-7-enoyl-[acyl-carrier protein] (n-C14:1) => 1-tetradec-7-enoyl-sn-glycerol 3-phosphate + acyl carrier protein  (cytosol)
   Genes: Phyllobacterium_sp._MAG_01__testmultiplegenomes.RAST.CDS.170 or Phyllobacterium_sp._MAG_01__testmultiplegenomes.RAST.CDS.620 or Phyllobacterium_sp._MAG_01__testmultiplegenomes.RAST.CDS.1786 or Phyllobacterium_sp._MAG_01__testmultiplegenomes.RAST.CDS.656

25. Lysophospholipase L1 (2-acylglycerophosphotidate, n-C14:1)
   1-tetradec-7-enoyl-sn-glycerol 3-phosphate + H2O => Glycerol 3-phosphate + H+ + tetradecenoate (n-C14:1)  (cytosol)
   Genes: Phyllobacterium_sp._MAG_01__testmultiplegenomes.RAST.CDS.1593 or Phyllobacterium_sp._MAG_01__testmultiplegenomes.RAST.CDS.1480

26. glycerol-3-phosphate acyltransferase (C16:0), EC 2.3.1.15
   Glycerol 3-phosphate + Palmitoyl-ACP (n-C16:0ACP) => 1-hexadecanoyl-sn-glycerol 3-phosphate + acyl carrier protein  (cytosol)
   Genes: Phyllobacterium_sp._MAG_01__testmultiplegenomes.RAST.CDS.620 or Phyllobacterium_sp._MAG_01__testmultiplegenomes.RAST.CDS.170 or Phyllobacterium_sp._MAG_01__testmultiplegenomes.RAST.CDS.1786 or Phyllobacterium_sp._MAG_01__testmultiplegenomes.RAST.CDS.656

27. Lysophospholipase L1 (2-acylglycerophosphotidate, n-C16:0)
   1-hexadecanoyl-sn-glycerol 3-phosphate + H2O => Glycerol 3-phosphate + H+ + Hexadecanoate (n-C16:0)  (cytosol)
   Genes: Phyllobacterium_sp._MAG_01__testmultiplegenomes.RAST.CDS.1593 or Phyllobacterium_sp._MAG_01__testmultiplegenomes.RAST.CDS.1480

28. glycerol-3-phosphate dehydrogenase (ubiquinone-8)
   Glycerol 3-phosphate + Ubiquinone-8 => Dihydroxyacetone phosphate + Ubiquinol-8  (cytosol)
   Genes: Phyllobacterium_sp._MAG_01__testmultiplegenomes.RAST.CDS.2654

29. Alkaline Phosphatase, EC 3.1.3, 3.1.3.1, 3.1.3.2
   Dihydroxyacetone phosphate + H2O => glycerone + phosphate  (cytosol)
   Genes: Phyllobacterium_sp._MAG_01__testmultiplegenomes.RAST.CDS.1798 or Phyllobacterium_sp._MAG_01__testmultiplegenomes.RAST.CDS.1014

30. dihydroxyacetone kinase, EC 2.7.1.29
   ATP + glycerone => ADP + Dihydroxyacetone phosphate + H+  (cytosol)
   Genes: Phyllobacterium_sp._MAG_01__testmultiplegenomes.RAST.CDS.975 or Phyllobacterium_sp._MAG_01__testmultiplegenomes.RAST.CDS.976

31. glycerol-3-phosphate dehydrogenase (menaquinone-8)
   Glycerol 3-phosphate + Menaquinone 8 => Dihydroxyacetone phosphate + Menaquinol 8  (cytosol)
   Genes: Phyllobacterium_sp._MAG_01__testmultiplegenomes.RAST.CDS.2654

32. glycerol-3-phosphate dehydrogenase (demethylmenaquinone-8), EC 1.1.99.5
   2-Demethylmenaquinone 8 + Glycerol 3-phosphate => 2-Demethylmenaquinol 8 + Dihydroxyacetone phosphate  (cytosol)
   Genes: Phyllobacterium_sp._MAG_01__testmultiplegenomes.RAST.CDS.2654

33. glycerol 3 phosphate dehydrogenase FAD
   FAD + Glycerol 3-phosphate => Dihydroxyacetone phosphate + FADH2  (cytosol)
   Genes: Phyllobacterium_sp._MAG_01__testmultiplegenomes.RAST.CDS.2654

34. Phosphatidylglycerol synthase (n-C12:0), EC 2.7.8.5
   CDP-1,2-didodecanoylglycerol + Glycerol 3-phosphate => CMP + H+ + Phosphatidylglycerophosphate (didodecanoyl, n-C12:0)  (cytosol)
   Genes: Phyllobacterium_sp._MAG_01__testmultiplegenomes.RAST.CDS.636 or Phyllobacterium_sp._MAG_01__testmultiplegenomes.RAST.CDS.193 or Phyllobacterium_sp._MAG_01__testmultiplegenomes.RAST.CDS.131

35. phosphatidylglycerol phosphate phosphatase (n-C14:0), EC 3.1.3.27
   H2O + Phosphatidylglycerophosphate (didodecanoyl, n-C12:0) => Phosphatidylglycerol (didodecanoyl, n-C12:0) + phosphate  (cytosol)
   Genes: Phyllobacterium_sp._MAG_01__testmultiplegenomes.RAST.CDS.1240

36. Phosphatidylglycerol synthase (n-C14:1)
   CDP-1,2-ditetradec-7-enoylglycerol + Glycerol 3-phosphate => CMP + H+ + Phosphatidylglycerophosphate (ditetradec-7-enoyl, n-C14:1)  (cytosol)
   Genes: Phyllobacterium_sp._MAG_01__testmultiplegenomes.RAST.CDS.131 or Phyllobacterium_sp._MAG_01__testmultiplegenomes.RAST.CDS.193 or Phyllobacterium_sp._MAG_01__testmultiplegenomes.RAST.CDS.636

37. phosphatidylglycerol phosphate phosphatase (n-C14:1)
   H2O + Phosphatidylglycerophosphate (ditetradec-7-enoyl, n-C14:1) => Phosphatidylglycerol (ditetradec-7-enoyl, n-C14:1) + phosphate  (cytosol)
   Genes: Phyllobacterium_sp._MAG_01__testmultiplegenomes.RAST.CDS.1240

38. Phosphatidylglycerol synthase (n-C16:0), EC 2.7.8.5
   CDP-1,2-dihexadecanoylglycerol + Glycerol 3-phosphate => CMP + H+ + Phosphatidylglycerophosphate (dihexadecanoyl, n-C16:0)  (cytosol)
   Genes: Phyllobacterium_sp._MAG_01__testmultiplegenomes.RAST.CDS.193 or Phyllobacterium_sp._MAG_01__testmultiplegenomes.RAST.CDS.131 or Phyllobacterium_sp._MAG_01__testmultiplegenomes.RAST.CDS.636

39. phosphatidylglycerol phosphate phosphatase (n-C16:0), EC 3.1.3.27
   H2O + Phosphatidylglycerophosphate (dihexadecanoyl, n-C16:0) => Phosphatidylglycerol (dihexadecanoyl, n-C16:0) + phosphate  (cytosol)
   Genes: Phyllobacterium_sp._MAG_01__testmultiplegenomes.RAST.CDS.1240

40. Phosphatidylglycerol synthase (n-C16:1), EC 2.7.8.5
   CDP-1,2-dihexadec-9-enoylglycerol + Glycerol 3-phosphate => CMP + H+ + Phosphatidylglycerophosphate (dihexadec-9-enoyl, n-C16:1)  (cytosol)
   Genes: Phyllobacterium_sp._MAG_01__testmultiplegenomes.RAST.CDS.193 or Phyllobacterium_sp._MAG_01__testmultiplegenomes.RAST.CDS.131 or Phyllobacterium_sp._MAG_01__testmultiplegenomes.RAST.CDS.636

41. phosphatidylglycerol phosphate phosphatase (n-C16:1), EC 3.1.3.27
   H2O + Phosphatidylglycerophosphate (dihexadec-9-enoyl, n-C16:1) => Phosphatidylglycerol (dihexadec-9-enoyl, n-C16:1) + phosphate  (cytosol)
   Genes: Phyllobacterium_sp._MAG_01__testmultiplegenomes.RAST.CDS.1240

42. anteisopentadecanoyl-CDPdiacylglycerolsn-glycerol-3-phosphate 3-phosphatidyltransferase
   CDP-1,2-dianteisopentadecanoylglycerol (12-methyl-tetradecanoyl, anteiso-C15) + Glycerol 3-phosphate => CMP + H+ + Phosphatidylglycerophosphate (12-methyl-tetradecanoyl, anteiso-C15)  (cytosol)
   Genes: Phyllobacterium_sp._MAG_01__testmultiplegenomes.RAST.CDS.636 or Phyllobacterium_sp._MAG_01__testmultiplegenomes.RAST.CDS.193 or Phyllobacterium_sp._MAG_01__testmultiplegenomes.RAST.CDS.131

43. anteisopentadecanoyl-Phosphatidylglycerophosphate phosphohydrolase
   H2O + Phosphatidylglycerophosphate (12-methyl-tetradecanoyl, anteiso-C15) => Phosphatidylglycerol (12-methyl-tetradecanoyl, anteiso-C15) + phosphate  (cytosol)
   Genes: Phyllobacterium_sp._MAG_01__testmultiplegenomes.RAST.CDS.1240

44. anteisoheptadecanoyl-CDPdiacylglycerolsn-glycerol-3-phosphate 3-phosphatidyltransferase
   CDP-1,2-dianteisoheptadecanoylglycerol (14-methyl-hexadecanoyl, anteiso-C17) + Glycerol 3-phosphate => CMP + H+ + Phosphatidylglycerophosphate (14-methyl-hexadecanoyl, anteiso-C17)  (cytosol)
   Genes: Phyllobacterium_sp._MAG_01__testmultiplegenomes.RAST.CDS.636 or Phyllobacterium_sp._MAG_01__testmultiplegenomes.RAST.CDS.193 or Phyllobacterium_sp._MAG_01__testmultiplegenomes.RAST.CDS.131

45. anteisoheptadecanoyl-Phosphatidylglycerophosphate phosphohydrolase
   H2O + Phosphatidylglycerophosphate (14-methyl-hexadecanoyl, anteiso-C17) => Phosphatidylglycerol (14-methyl-hexadecanoyl, anteiso-C17) + phosphate  (cytosol)
   Genes: Phyllobacterium_sp._MAG_01__testmultiplegenomes.RAST.CDS.1240

46. isotetradecanoyl-CDPdiacylglycerolsn-glycerol-3-phosphate 3-phosphatidyltransferase
   CDP-1,2-diisotetradecanoylglycerol (12-methyl-tridecanoyl, iso-C14) + Glycerol 3-phosphate => CMP + H+ + Phosphatidylglycerophosphate (12-methyltridecanoyl, iso-C14)  (cytosol)
   Genes: Phyllobacterium_sp._MAG_01__testmultiplegenomes.RAST.CDS.636 or Phyllobacterium_sp._MAG_01__testmultiplegenomes.RAST.CDS.193 or Phyllobacterium_sp._MAG_01__testmultiplegenomes.RAST.CDS.131

47. isotetradecanoyl-Phosphatidylglycerophosphate phosphohydrolase
   H2O + Phosphatidylglycerophosphate (12-methyltridecanoyl, iso-C14) => Phosphatidylglycerol (12-methyltridecanoyl, iso-C14) + phosphate  (cytosol)
   Genes: Phyllobacterium_sp._MAG_01__testmultiplegenomes.RAST.CDS.1240

48. isopentadecanoyl-CDPdiacylglycerolsn-glycerol-3-phosphate 3-phosphatidyltransferase
   CDP-1,2-diisopentadecanoylglycerol (13-methyl-tetradecanoyl, iso-C15) + Glycerol 3-phosphate => CMP + H+ + Phosphatidylglycerophosphate (13-methyltetradecanoyl, iso-C15)  (cytosol)
   Genes: Phyllobacterium_sp._MAG_01__testmultiplegenomes.RAST.CDS.131 or Phyllobacterium_sp._MAG_01__testmultiplegenomes.RAST.CDS.193 or Phyllobacterium_sp._MAG_01__testmultiplegenomes.RAST.CDS.636

49. isopentadecanoyl-Phosphatidylglycerophosphate phosphohydrolase
   H2O + Phosphatidylglycerophosphate (13-methyltetradecanoyl, iso-C15) => Phosphatidylglycerol (13-methyltetradecanoyl, iso-C15) + phosphate  (cytosol)
   Genes: Phyllobacterium_sp._MAG_01__testmultiplegenomes.RAST.CDS.1240

50. isohexadecanoyl-CDPdiacylglycerolsn-glycerol-3-phosphate 3-phosphatidyltransferase
   CDP-1,2-diisohexadecanoylglycerol (14-methyl-pentadecanoyl, iso-C16) + Glycerol 3-phosphate => CMP + H+ + Phosphatidylglycerophosphate (14-methylpentadecanoyl, iso-C16)  (cytosol)
   Genes: Phyllobacterium_sp._MAG_01__testmultiplegenomes.RAST.CDS.636 or Phyllobacterium_sp._MAG_01__testmultiplegenomes.RAST.CDS.193 or Phyllobacterium_sp._MAG_01__testmultiplegenomes.RAST.CDS.131

51. isohexadecanoyl-Phosphatidylglycerophosphate phosphohydrolase
   H2O + Phosphatidylglycerophosphate (14-methylpentadecanoyl, iso-C16) => Phosphatidylglycerol (14-methylpentadecanoyl, iso-C16) + phosphate  (cytosol)
   Genes: Phyllobacterium_sp._MAG_01__testmultiplegenomes.RAST.CDS.1240

52. isoheptadecanoyl-CDPdiacylglycerolsn-glycerol-3-phosphate 3-phosphatidyltransferase
   CDP-1,2-diisoheptadecanoylglycerol (15-methyl-hexadecanoyl, iso-C17) + Glycerol 3-phosphate => CMP + H+ + Phosphatidylglycerophosphate (15-methyl-hexadecanoyl, iso-C17)  (cytosol)
   Genes: Phyllobacterium_sp._MAG_01__testmultiplegenomes.RAST.CDS.636 or Phyllobacterium_sp._MAG_01__testmultiplegenomes.RAST.CDS.193 or Phyllobacterium_sp._MAG_01__testmultiplegenomes.RAST.CDS.131

53. isoheptadecanoyl-Phosphatidylglycerophosphate phosphohydrolase
   H2O + Phosphatidylglycerophosphate (15-methyl-hexadecanoyl, iso-C17) => Phosphatidylglycerol (15-methyl-hexadecanoyl, iso-C17) + phosphate  (cytosol)
   Genes: Phyllobacterium_sp._MAG_01__testmultiplegenomes.RAST.CDS.1240

54. Phosphatidylserine syntase (n-C18:0), EC 2.7.8.8
   CDP-1,2-dioctadecanoylglycerol + L-serine => CMP + H+ + phosphatidylserine (dioctadecanoyl, n-C18:0)  (cytosol)
   Genes: Phyllobacterium_sp._MAG_01__testmultiplegenomes.RAST.CDS.1553

55. Phosphatidylserine decarboxylase (n-C18:0), EC 4.1.1.65
   H+ + phosphatidylserine (dioctadecanoyl, n-C18:0) => CO2 + phosphatidylethanolamine (dioctadecanoyl, n-C18:0)  (cytosol)
   Genes: Phyllobacterium_sp._MAG_01__testmultiplegenomes.RAST.CDS.1552

56. CDP-diacylglycerol synthetase (n-C12:0), EC 2.7.7.41
   CTP + H+ + 1,2-didodecanoyl-sn-glycerol 3-phosphate => CDP-1,2-didodecanoylglycerol + Diphosphate  (cytosol)
   Genes: Phyllobacterium_sp._MAG_01__testmultiplegenomes.RAST.CDS.3300 or Phyllobacterium_sp._MAG_01__testmultiplegenomes.RAST.CDS.4

57. Phosphatidylserine syntase (n-C12:0), EC 2.7.8.8
   CDP-1,2-didodecanoylglycerol + L-serine => CMP + H+ + phosphatidylserine (didodecanoyl, n-C12:0)  (cytosol)
   Genes: Phyllobacterium_sp._MAG_01__testmultiplegenomes.RAST.CDS.1553

58. Phosphatidylserine decarboxylase (n-C12:0), EC 4.1.1.65
   H+ + phosphatidylserine (didodecanoyl, n-C12:0) => CO2 + phosphatidylethanolamine (didodecanoyl, n-C12:0)  (cytosol)
   Genes: Phyllobacterium_sp._MAG_01__testmultiplegenomes.RAST.CDS.1552

59. CDP-diacylglycerol synthetase (n-C14:1), EC 2.7.7.41
   CTP + H+ + 1,2-ditetradec-7-enoyl-sn-glycerol 3-phosphate => CDP-1,2-ditetradec-7-enoylglycerol + Diphosphate  (cytosol)
   Genes: Phyllobacterium_sp._MAG_01__testmultiplegenomes.RAST.CDS.3300 or Phyllobacterium_sp._MAG_01__testmultiplegenomes.RAST.CDS.4

60. Phosphatidylserine syntase (n-C14:1)
   CDP-1,2-ditetradec-7-enoylglycerol + L-serine => CMP + H+ + phosphatidylserine (ditetradec-7-enoyl, n-C14:1)  (cytosol)
   Genes: Phyllobacterium_sp._MAG_01__testmultiplegenomes.RAST.CDS.1553

61. Phosphatidylserine decarboxylase (n-C14:1)
   H+ + phosphatidylserine (ditetradec-7-enoyl, n-C14:1) => CO2 + phosphatidylethanolamine (ditetradec-7-enoyl, n-C14:1)  (cytosol)
   Genes: Phyllobacterium_sp._MAG_01__testmultiplegenomes.RAST.CDS.1552

62. CDP-diacylglycerol synthetase (n-C16:0), EC 2.7.7.41
   CTP + H+ + 1,2-dihexadecanoyl-sn-glycerol 3-phosphate => CDP-1,2-dihexadecanoylglycerol + Diphosphate  (cytosol)
   Genes: Phyllobacterium_sp._MAG_01__testmultiplegenomes.RAST.CDS.4 or Phyllobacterium_sp._MAG_01__testmultiplegenomes.RAST.CDS.3300

63. Phosphatidylserine syntase (n-C16:0), EC 2.7.8.8
   CDP-1,2-dihexadecanoylglycerol + L-serine => CMP + H+ + phosphatidylserine (dihexadecanoyl, n-C16:0)  (cytosol)
   Genes: Phyllobacterium_sp._MAG_01__testmultiplegenomes.RAST.CDS.1553

64. Phosphatidylserine decarboxylase (n-C16:0), EC 4.1.1.65
   H+ + phosphatidylserine (dihexadecanoyl, n-C16:0) => CO2 + phosphatidylethanolamine (dihexadecanoyl, n-C16:0)  (cytosol)
   Genes: Phyllobacterium_sp._MAG_01__testmultiplegenomes.RAST.CDS.1552

65. CDP-diacylglycerol synthetase (n-C16:1), EC 2.7.7.41
   CTP + H+ + 1,2-dihexadec-9-enoyl-sn-glycerol 3-phosphate => CDP-1,2-dihexadec-9-enoylglycerol + Diphosphate  (cytosol)
   Genes: Phyllobacterium_sp._MAG_01__testmultiplegenomes.RAST.CDS.3300 or Phyllobacterium_sp._MAG_01__testmultiplegenomes.RAST.CDS.4